AUG25_reduced_model_CF_ZeLa_P4_Bio148 (LewisLabUCSD/iCHO3K): SQUALENE AND CHOLESTEROL SYNTHESIS
Organism: an organism or community that the file does not name
6 reactions and 7 genes.

reaction | equation | compartment | EC | gene rule | PMID
DSREDUCr: Desmosterol Reductase | H+ + NADPH + desmosterol; 3beta-cholesta-5,24-dien-3-ol -> NADP+ + chsterol c | endoplasmic reticulum | - | Dhcr24 | -
HMGCOARc: Hydroxymethylglutaryl CoA reductase (ir) in cytosol | 2 H+ + 2 NADPH + hydroxymethylglutaryl coa c27h39n7o20p3s <-> 2 NADP+ + CoA + (r)-mevalonate; 3,5-dihydroxy-3-methylvaleric acid | cytosol | - | Hmgcr | -
MEVK1c: mevalonate kinase (atp) cytosol | atp c10h12n5o13p3 + (r)-mevalonate; 3,5-dihydroxy-3-methylvaleric acid -> H+ + adp c10h12n5o10p2 + r 5 phosphomevalonate c6h10o7p | cytosol | - | Mvk | -
PMEVKc: phosphomevalonate kinase, cytosol | atp c10h12n5o13p3 + r 5 phosphomevalonate c6h10o7p -> adp c10h12n5o10p2 + r 5 diphosphomevalonate c6h10o10p2 | cytosol | - | Pmvk | -
DPMVDc: diphosphomevalonate decarboxylase, cytosol | atp c10h12n5o13p3 + r 5 diphosphomevalonate c6h10o10p2 -> co2 + phosphate + adp c10h12n5o10p2 + isopentenyl diphosphate | cytosol | - | Mvd | -
IPDDI: isopentenyl-diphosphate D-isomerase | isopentenyl diphosphate <-> dimethylallyl diphosphate | cytosol | 5.3.3.2 | Idi2 or Idi1 | -